Starch and sucrose metabolism in Gardnerella vaginalis
Subsystem of 2702.464 (emmamglass/bacterialvaginosis_interactions), a genome-scale metabolic model of Gardnerella vaginalis. It holds 12 reactions and 14 genes.
The model file names no subsystems; reactions are grouped by the subsystem or pathway that their identifiers have in BiGG, VMH, KEGG or MetaCyc, so a group may be only a fragment of its pathway.
The model names genes by KEGG entries, such as gva:HMPREF0424_1299. These are probably homologs, not this organism's own genes.

- Glucose-1-phosphate + Amylose <=> Starch + Phosphate in the cytosol. 1,4-alpha-D-Glucan:orthophosphate alpha-D-glucosyltransferase (EC 2.4.1.1), encoded by gva:HMPREF0424_1299 or gva:HMPREF0424_0023 or gva:HMPREF0424_0251 or gva:HMPREF0424_0610 or gva:HMPREF0424_1298 or gvh:HMPREF9231_0306 or gvg:HMPREF0421_21227.
- beta-D-Glucose 1-phosphate <=> beta-D-Glucose 6-phosphate in the cytosol. beta-D-Glucose 1-phosphate 1,6-phosphomutase (EC 5.4.2.6), encoded by ten:LPB136_00685 or aarg:Aargi30884_05980.
- Maltose <=> TRHL in the cytosol. Maltose alpha-D-glucosylmutase (EC 5.4.99.16), encoded by gva:HMPREF0424_1294.
- H2O + Maltose <=> 2 ALPHA-D-GLUCOSE in the cytosol. maltose glucohydrolase (EC 3.2.1.20), encoded by gwc:GWCH70_0704.
- H2O + Sucrose <=> FRUCTOSE + ALPHA-D-GLUCOSE in the cytosol. R06088 (EC 3.2.1.20, 3.2.1.26, 3.2.1.48), encoded by gwc:GWCH70_0704.
- Brachiose + H2O <=> beta-D-Glucose + ALPHA-D-GLUCOSE in the cytosol. Isomaltose 6-alpha-D-glucanohydrolase (EC 3.2.1.10), encoded by gva:HMPREF0424_1332.
- CELB + H2O <=> 2 beta-D-Glucose in the cytosol. Cellobiose Glucohydrolase (EC 3.2.1.21), encoded by now:GBF35_11770.
- Cellopentaose + H2O <=> beta-D-Glucose + Cellotetraose in the cytosol. 1,4-beta-D-Glucan glucohydrolase (EC 3.2.1.74), no gene assigned.
- H2O + Celloheptaose <=> Cellohexaose + beta-D-Glucose in the cytosol. 1,4-beta-D-Glucan glucohydrolase (EC 3.2.1.74), no gene assigned.
- H2O + Cellohexaose <=> D-Glucose + Cellopentaose in the cytosol. 1,4-beta-D-Glucan glucohydrolase (EC 3.2.1.74), no gene assigned.
- D-Glucoside + H2O <=> ROH + D-Glucose in the cytosol. D-Glucoside glucohydrolase (EC 3.2.1.21), encoded by now:GBF35_11770.
- ATP + FRUCTOSE <=> ADP + H+ + 6-O-phosphonato-beta-D-fructofuranose in the cytosol. Hexokinase (EC 2.7.1.1, 2.7.1.4), encoded by gva:HMPREF0424_0462.

Genes: gva:HMPREF0424_1299, gva:HMPREF0424_0023, gva:HMPREF0424_0251, gva:HMPREF0424_0610, gva:HMPREF0424_1298, gvh:HMPREF9231_0306, gvg:HMPREF0421_21227, ten:LPB136_00685, aarg:Aargi30884_05980, gva:HMPREF0424_1294, gwc:GWCH70_0704, gva:HMPREF0424_0462, gva:HMPREF0424_1332, now:GBF35_11770